Generic genome-scale metabolic model of Homo sapiens (QuantitativeBiology/ai-hackathon-humangem): Transport reactions (part 12 of 23)
Organism: Homo sapiens
4018 reactions and 538 genes.

1639. transport of 25(R)THCA-CoA (cytosol to peroxisome) (MAR01629), EC 1.14.14.139
   25(R)THCA-CoA [cytosol] ⇌ 25(R)THCA-CoA [peroxisome]
   Genes: CYP8B1
   Evidence: PMID 12543708

1640. transport of 25(R)THCA-CoA (cytosol to endoplasmic reticulum) (MAR01631), EC 1.14.14.139
   25(R)THCA-CoA [cytosol] ⇌ 25(R)THCA-CoA [endoplasmic reticulum]
   Genes: CYP8B1
   Evidence: PMID 12543708

1641. Postulated Transport Reaction (MAR02285)
   25(R)THCA-CoA [endoplasmic reticulum] + ATP [endoplasmic reticulum] + H2O [endoplasmic reticulum] → 25(R)THCA-CoA [peroxisome] + ADP [endoplasmic reticulum] + H+ [endoplasmic reticulum] + Pi [endoplasmic reticulum]
   Evidence: PMID 12543708, 17034878

1642. Transport of Pristanal, Peroxisomal (MAR01645)
   2(S)-pristanal [peroxisome] ⇌ 2(S)-pristanal [cytosol]

1643. Transport of Pristanic Acid, Peroxisomal (MAR01648), EC 1.13.11.27
   (2S)-pristanic acid [peroxisome] ⇌ (2S)-pristanic acid [cytosol]

1644. Transport (ATP-Dependent) into Extracellular Space (MAR11966)
   ATP [cytosol] + H2O [cytosol] + (2S)-pristanic acid [cytosol] → ADP [cytosol] + H+ [cytosol] + Pi [cytosol] + (2S)-pristanic acid [extracellular]
   Evidence: PMID 9831619, 5555776, 23104810

1645. transport of cholate (cytosol to peroxisome) (MAR01665), EC 6.2.1.7
   cholate [peroxisome] → cholate [cytosol]
   Genes: SLC27A5
   Evidence: PMID 12543708

1646. transport of 5beta-cholestane-3alpha,7alpha-diol (cytosol to mitochondria) (MAR01679)
   5beta-cholestane-3alpha,7alpha-diol [cytosol] ⇌ 5beta-cholestane-3alpha,7alpha-diol [mitochondria]
   Evidence: PMID 12543708

1647. Pyridoxamine 5'-Phosphate Transport via Diffusion, Mitochondrial (MAR01680)
   pyridoxamine-phosphate [cytosol] ⇌ pyridoxamine-phosphate [mitochondria]
   Evidence: PMID 6263901, 7174673

1648. Pyridoxal 5'-Phosphate Transport via Diffusion, Mitochondrial (MAR01683)
   pyridoxal-phosphate [cytosol] ⇌ pyridoxal-phosphate [mitochondria]
   Evidence: PMID 6263901, 7174673

1649. 13-Cis-Retinoic Acid Transport, Nuclear (MAR01688), EC 2.4.2.2
   13-cis-retinoate [cytosol] ⇌ 13-cis-retinoate [nucleus]
   Evidence: PMID 1503811

1650. transport of 3alpha,7alpha-dihydroxy-5beta-cholestanate (cytosol to mitochondria) (MAR01694), EC 2.3.1.176, 2.3.1.16
   3alpha,7alpha-dihydroxy-5beta-cholestanate [cytosol] ⇌ 3alpha,7alpha-dihydroxy-5beta-cholestanate [mitochondria]
   Genes: ACAA1 or HADHB or MYO5B or ACAA2
   Evidence: PMID 12543708

1651. Lipid, Flip-Flop Intracellular Transport (MAR00221), EC 4.1.1.34
   3alpha,7alpha-dihydroxy-5beta-cholestanate [mitochondria] ⇌ 3alpha,7alpha-dihydroxy-5beta-cholestanate [peroxisome]
   Evidence: PMID 12840657

1652. transport of 3alpha,7alpha-dihydroxy-5beta-cholestanate (cytosol to endoplasmic reticulum) (MAR01695)
   3alpha,7alpha-dihydroxy-5beta-cholestanate [cytosol] ⇌ 3alpha,7alpha-dihydroxy-5beta-cholestanate [endoplasmic reticulum]
   Evidence: PMID 12543708

1653. transport of 3alpha,7alpha-dihydroxy-5beta-cholestanate (cytosol to peroxisome) (MAR01696)
   3alpha,7alpha-dihydroxy-5beta-cholestanate [cytosol] + ATP [cytosol] + H2O [cytosol] → 3alpha,7alpha-dihydroxy-5beta-cholestanate [peroxisome] + ADP [cytosol] + H+ [cytosol] + Pi [cytosol]
   Genes: ABCD3
   Evidence: PMID 17173541

1654. Fatty Acid Retinol Efflux (MAR01698)
   retinyl-ester [cytosol] → retinyl-ester [extracellular]
   Evidence: PMID 1503811

1655. transport of 25(R)DHCA-CoA (cytosol to peroxisome) (MAR01701)
   25(R)DHCA-CoA [cytosol] ⇌ 25(R)DHCA-CoA [peroxisome]
   Evidence: PMID 12543708

1656. transport of 25(R)DHCA-CoA (endoplasmic reticulum to peroxisome) (MAR01702)
   25(R)DHCA-CoA [endoplasmic reticulum] + 2 ATP [endoplasmic reticulum] + 2 H2O [endoplasmic reticulum] → 25(R)DHCA-CoA [peroxisome] + 2 ADP [endoplasmic reticulum] + 2 H+ [endoplasmic reticulum] + 2 Pi [endoplasmic reticulum]
   Evidence: PMID 12543708, 17034878

1657. Fatty Acid Retinol Efflux (9-Cis) (MAR01705)
   fatty acid 9-cis-retinol [cytosol] → fatty acid 9-cis-retinol [extracellular]
   Evidence: PMID 1503811

1658. Ser/Thr Transport (from Golgi to Lysosome) (MAR01712)
   Protein-Linked Serine Or Threonine Residue (O-Glycosylation Site) [Golgi apparatus] ⇌ Protein-Linked Serine Or Threonine Residue (O-Glycosylation Site) [lysosome]
   Evidence: PMID 10811962, 11161786

1659. transport of chenodeoxycholoyl-CoA (cytosol to peroxisome) (MAR01717)
   chenodeoxycholoyl-CoA [cytosol] ⇌ chenodeoxycholoyl-CoA [peroxisome]
   Evidence: PMID 10884298, 6469982

1660. transport of chenodeoxycholoyl-CoA (cytosol to endoplasmic reticulum) (MAR01725)
   chenodeoxycholoyl-CoA [cytosol] ⇌ chenodeoxycholoyl-CoA [endoplasmic reticulum]
   Evidence: PMID 10884298, 6469982

1661. Bile Acid Intracellular Transport (MAR01733), EC 4.2.1.17
   taurochenodeoxycholate [extracellular] ⇌ taurochenodeoxycholate [cytosol]

1662. Bile Acid Intracellular Transport (MAR01734)
   taurochenodeoxycholate [peroxisome] ⇌ taurochenodeoxycholate [cytosol]

1663. transport of 5beta-cholestan-3alpha,7alpha,12alpha,24... (cytosol to mitochondria) (MAR01744)
   5beta-cholestan-3alpha,7alpha,12alpha,24(S)-tetrol [cytosol] → 5beta-cholestan-3alpha,7alpha,12alpha,24(S)-tetrol [mitochondria]
   Evidence: PMID 12543708

1664. transport of 5beta-cholestan-3alpha,7alpha,24(S)-triol (cytosol to mitochondria) (MAR01745)
   5beta-cholestan-3alpha,7alpha,24(S)-triol [cytosol] → 5beta-cholestan-3alpha,7alpha,24(S)-triol [mitochondria]
   Evidence: PMID 12543708

1665. transport of tetraHCA (cytosol to mitochondria) (MAR01752)
   tetraHCA [mitochondria] → tetraHCA [cytosol]
   Evidence: PMID 12543708

1666. transport of 3,7,24THCA (cytosol to mitochondria) (MAR01753)
   3,7,24THCA [mitochondria] → 3,7,24THCA [cytosol]
   Evidence: PMID 12543708

1667. transport of 25(R)TetraHCA-CoA (cytosol to peroxisome) (MAR01758)
   25(R)TetraHCA-CoA [cytosol] → 25(R)TetraHCA-CoA [peroxisome]
   Evidence: PMID 12543708

1668. transport of 3,7,24THCA-CoA (cytosol to peroxisome) (MAR01759)
   3,7,24THCA-CoA [cytosol] → 3,7,24THCA-CoA [peroxisome]
   Evidence: PMID 12543708

1669. transport of 27-hydroxycholesterol (cytosol to mitochondria) (MAR01764)
   26-hydroxycholesterol [cytosol] ⇌ 26-hydroxycholesterol [mitochondria]

1670. 27 Hydroxy Cholesterol Transport (MAR01824)
   26-hydroxycholesterol [endoplasmic reticulum] ⇌ 26-hydroxycholesterol [mitochondria]

1671. transport of 5beta-cholestane-3alpha,7alpha,12alpha,2... (cytosol to mitochondria) (MAR01772)
   5beta-cholestane-3alpha,7alpha,12alpha,26-tetrol [cytosol] ⇌ 5beta-cholestane-3alpha,7alpha,12alpha,26-tetrol [mitochondria]
   Evidence: PMID 12543708

1672. transport of 5beta-cholestane-3alpha,7alpha,26-triol (cytosol to mitochondria) (MAR01774)
   5beta-cholestane-3alpha,7alpha,26-triol [cytosol] → 5beta-cholestane-3alpha,7alpha,26-triol [mitochondria]
   Evidence: PMID 12543708

1673. Thiamine Triphosphate Transport in via Anion Antiport (MAR01793)
   3 H2O [extracellular] + thiamin-PPP [cytosol] → 3 H2O [cytosol] + thiamin-PPP [extracellular]
   Genes: SLC19A1
   Evidence: PMID 10542220, 14770311

1674. Fatty Acid Intracellular Transport (MAR01795)
   (5Z,8Z,11Z,14Z,17Z)-eicosapentaenoyl-CoA [cytosol] ⇌ (5Z,8Z,11Z,14Z,17Z)-eicosapentaenoyl-CoA [peroxisome]

1675. transport of 5beta-cholestan-3alpha,7alpha,1... (cytosol to endoplasmic reticulum) (MAR01809)
   5beta-cholestan-3alpha,7alpha,12alpha-triol [cytosol] ⇌ 5beta-cholestan-3alpha,7alpha,12alpha-triol [endoplasmic reticulum]

1676. Lipid, Flip-Flop Intracellular Transport (MAR01825)
   5beta-cholestane-3alpha,7alpha-diol [cytosol] ⇌ 5beta-cholestane-3alpha,7alpha-diol [endoplasmic reticulum]
   Evidence: PMID 12840657

1677. Lipid, Flip-Flop Intracellular Transport (MAR01826)
   7alpha,12alpha-dihydroxycholest-4-en-3-one [mitochondria] ⇌ 7alpha,12alpha-dihydroxycholest-4-en-3-one [endoplasmic reticulum]
   Evidence: PMID 12840657

1678. transport of 7alpha,12alpha-dihydroxycholest-4-en-3-one (cytosol to endoplasmic reticulum) (MAR01592)
   7alpha,12alpha-dihydroxycholest-4-en-3-one [endoplasmic reticulum] + ATP [endoplasmic reticulum] + H2O [endoplasmic reticulum] → 7alpha,12alpha-dihydroxycholest-4-en-3-one [cytosol] + ADP [endoplasmic reticulum] + H+ [endoplasmic reticulum] + Pi [endoplasmic reticulum]
   Evidence: PMID 12543708

1679. transport of 7alpha,12alpha-dihydroxycholest-4-en-3-one (cytosol to endoplasmic reticulum) (MAR01593)
   7alpha,12alpha-dihydroxycholest-4-en-3-one [cytosol] ⇌ 7alpha,12alpha-dihydroxycholest-4-en-3-one [endoplasmic reticulum]
   Evidence: PMID 12543708

1680. Transport of 7Alpha, 12Alpha-Dihydroxycholest-4-En-3-One, Active Transport (MAR11386)
   7alpha,12alpha-dihydroxycholest-4-en-3-one [cytosol] + ATP [cytosol] + H2O [cytosol] → 7alpha,12alpha-dihydroxycholest-4-en-3-one [extracellular] + ADP [cytosol] + H+ [cytosol] + Pi [cytosol]
   Genes: ABCB11 or ABCC3 or ABCC11
   Evidence: PMID 19498215

1681. Cholesterol Ester Transporter (MAR01827)
   cholesterol-ester pool [extracellular] ⇌ cholesterol-ester pool [cytosol]
   Evidence: PMID 12840657

1682. Cholesterol Ester Transporter (MAR01828)
   Cholesterol Ester [extracellular] ⇌ Cholesterol Ester [cytosol]
   Evidence: PMID 12840657

1683. 24 Trihydroxy Cholesterol Transport (MAR01829), EC 6.2.1.7
   cholest-5-ene-3beta,7alpha,24(S)-triol [endoplasmic reticulum] ⇌ cholest-5-ene-3beta,7alpha,24(S)-triol [cytosol]

1684. 24 Trihydroxy Cholesterol Transport (MAR01849), EC 6.2.1.7
   cholest-5-ene-3beta,7alpha,24(S)-triol [cytosol] ⇌ cholest-5-ene-3beta,7alpha,24(S)-triol [extracellular]

1685. 25 Trihydroxy Cholesterol Transport (MAR01851), EC 6.2.1.7
   cholest-5-ene-3beta,7alpha,25-triol [endoplasmic reticulum] ⇌ cholest-5-ene-3beta,7alpha,25-triol [cytosol]

1686. 25 Trihydroxy Cholesterol Transport (MAR01856), EC 6.2.1.7
   cholest-5-ene-3beta,7alpha,25-triol [cytosol] ⇌ cholest-5-ene-3beta,7alpha,25-triol [extracellular]

1687. transport of chenodiol (cytosol to endoplasmic reticulum) (MAR01854)
   chenodiol [cytosol] ⇌ chenodiol [endoplasmic reticulum]
   Evidence: PMID 15975683

1688. transport of taurocholate (cytosol to extracellular) (MAR01855)
   Na+ [extracellular] + taurocholate [extracellular] → Na+ [cytosol] + taurocholate [cytosol]
   Genes: SLC10A1
   Evidence: PMID 6469982

1689. 27 Trihydroxy Cholesterol Transport (MAR01858)
   cholest-5-ene-3beta,7alpha,27-triol [endoplasmic reticulum] ⇌ cholest-5-ene-3beta,7alpha,27-triol [cytosol]

1690. 27 Trihydroxy Cholesterol Transport (MAR01860)
   cholest-5-ene-3beta,7alpha,27-triol [cytosol] ⇌ cholest-5-ene-3beta,7alpha,27-triol [extracellular]

1691. transport of cholesterol-STAR (cytosol to mitochondria) (MAR01925)
   cholesterol-STAR [cytosol] ⇌ cholesterol-STAR [mitochondria]

1692. transport of isocaproic-aldehyde (cytosol to mitochondria) (MAR01930)
   isocaproic-aldehyde [mitochondria] → isocaproic-aldehyde [cytosol]

1693. 4-Methylpentanal Transport, Endoplasmatic Reticulum (MAR00049)
   isocaproic-aldehyde [cytosol] ⇌ isocaproic-aldehyde [endoplasmic reticulum]
   Evidence: PMID 8428987

1694. transport of isocaproic-aldehyde (cytosol to extracellular) (MAR08100)
   isocaproic-aldehyde [cytosol] ⇌ isocaproic-aldehyde [extracellular]

1695. transport of pregnenolone (cytosol to mitochondria) (MAR01936)
   pregnenolone [cytosol] ⇌ pregnenolone [mitochondria]

1696. transport of pregnenolone (cytosol to endoplasmic reticulum) (MAR01937)
   pregnenolone [cytosol] ⇌ pregnenolone [endoplasmic reticulum]

1697. transport of 11-deoxycortisol (cytosol to mitochondria) (MAR01994)
   11-deoxycortisol [cytosol] → 11-deoxycortisol [mitochondria]
   Evidence: PMID 15583024

1698. transport of cortisol (cytosol to mitochondria) (MAR01997)
   cortisol [cytosol] ⇌ cortisol [mitochondria]

1699. transport of cortisol (cytosol to endoplasmic reticulum) (MAR01998)
   cortisol [cytosol] ⇌ cortisol [endoplasmic reticulum]

1700. transport of 11-deoxycorticosterone (cytosol to mitochondria) (MAR02008)
   11-deoxycorticosterone [cytosol] → 11-deoxycorticosterone [mitochondria]
   Evidence: PMID 15583024

1701. transport of aldosterone (cytosol to mitochondria) (MAR02012)
   aldosterone [mitochondria] → aldosterone [cytosol]

1702. transport of aldosterone (cytosol to extracellular) (MAR02013)
   aldosterone [cytosol] ⇌ aldosterone [extracellular]

1703. transport of estrone (cytosol to endoplasmic reticulum) (MAR02039)
   estrone [cytosol] ⇌ estrone [endoplasmic reticulum]

1704. transport of estrone (cytosol to lysosome) (MAR02040)
   estrone [cytosol] ⇌ estrone [lysosome]

1705. transport of estrone-2,3-quinone (cytosol to mitochondria) (MAR02065)
   estrone-2,3-quinone [cytosol] ⇌ estrone-2,3-quinone [mitochondria]

1706. transport of estrone-2,3-quinone (cytosol to endoplasmic reticulum) (MAR02066)
   estrone-2,3-quinone [cytosol] ⇌ estrone-2,3-quinone [endoplasmic reticulum]

1707. transport of estrone-2,3-quinone (cytosol to peroxisome) (MAR02067)
   estrone-2,3-quinone [cytosol] ⇌ estrone-2,3-quinone [peroxisome]

1708. transport of estrone-3,4-quinone (cytosol to mitochondria) (MAR02080)
   estrone-3,4-quinone [cytosol] ⇌ estrone-3,4-quinone [mitochondria]

1709. transport of estrone-3,4-quinone (cytosol to endoplasmic reticulum) (MAR02081)
   estrone-3,4-quinone [cytosol] ⇌ estrone-3,4-quinone [endoplasmic reticulum]

1710. transport of estrone-3,4-quinone (cytosol to peroxisome) (MAR02082)
   estrone-3,4-quinone [cytosol] ⇌ estrone-3,4-quinone [peroxisome]

1711. transport of 4-hydroxy-17beta-estradiol (cytosol to lysosome) (MAR02087)
   4-hydroxy-17beta-estradiol [cytosol] ⇌ 4-hydroxy-17beta-estradiol [lysosome]

1712. transport of 17beta-estradiol-3,4-semiquinone (cytosol to lysosome) (MAR02090)
   17beta-estradiol-3,4-semiquinone [cytosol] ⇌ 17beta-estradiol-3,4-semiquinone [lysosome]

1713. transport of 17beta-estradiol-3,4-quinone (cytosol to endoplasmic reticulum) (MAR02092)
   17beta-estradiol-3,4-quinone [cytosol] ⇌ 17beta-estradiol-3,4-quinone [endoplasmic reticulum]

1714. transport of 17beta-estradiol-3,4-quinone (cytosol to peroxisome) (MAR02093)
   17beta-estradiol-3,4-quinone [cytosol] ⇌ 17beta-estradiol-3,4-quinone [peroxisome]

1715. transport of 17beta-estradiol-3,4-quinone (cytosol to mitochondria) (MAR02094)
   17beta-estradiol-3,4-quinone [cytosol] + H+ [inner mitochondria] → 17beta-estradiol-3,4-quinone [mitochondria] + H+ [mitochondria]

1716. transport of 17beta-estradiol-2,3-semiquinone (cytosol to lysosome) (MAR02101)
   17beta-estradiol-2,3-semiquinone [cytosol] ⇌ 17beta-estradiol-2,3-semiquinone [lysosome]

1717. transport of 17beta-estradiol-2,3-quinone (cytosol to endoplasmic reticulum) (MAR02103)
   17beta-estradiol-2,3-quinone [cytosol] ⇌ 17beta-estradiol-2,3-quinone [endoplasmic reticulum]

1718. transport of 17beta-estradiol-2,3-quinone (cytosol to peroxisome) (MAR02104)
   17beta-estradiol-2,3-quinone [cytosol] ⇌ 17beta-estradiol-2,3-quinone [peroxisome]

1719. transport of 17beta-estradiol-2,3-quinone (cytosol to mitochondria) (MAR02105)
   17beta-estradiol-2,3-quinone [cytosol] ⇌ 17beta-estradiol-2,3-quinone [mitochondria]

1720. transport of acetone (mitochondria to cytosol) (MAR02222)
   acetone [mitochondria] ⇌ acetone [cytosol]

1721. transport of acetone (cytosol to extracellular) (MAR08364)
   acetone [extracellular] ⇌ acetone [cytosol]

1722. Transport Reaction (MAR02223)
   arachidonate [lysosome] → arachidonate [endoplasmic reticulum]
   Evidence: PMID 11023036, 12739169, 12856180, 12883891, 1554704, 18021224, 4553030, 793184, 8725559, 8781017

1723. Transport Reaction (MAR02224)
   palmitate [lysosome] → palmitate [endoplasmic reticulum]
   Evidence: PMID 11023036, 12739169, 12856180, 12883891, 1554704, 18021224, 4553030, 793184, 8725559, 8781017

1724. transport of stearidonic acid (lysosome to endoplasmic reticulum) (MAR02272)
   stearidonic acid [lysosome] → stearidonic acid [endoplasmic reticulum]
   Genes: SLC27A5
   Evidence: PMID 11023036, 12739169, 12856180, 12883891, 1554704, 18021224, 4553030, 793184, 8725559, 8781017

1725. Vesicular Transport (MAR02273)
   linoleate [lysosome] → linoleate [endoplasmic reticulum]
   Evidence: PMID 11023036, 12739169, 12856180, 12883891, 1554704, 18021224, 4553030, 793184, 8725559, 8781017

1726. Postulated Transport Reaction (MAR02274)
   lanosterol [endoplasmic reticulum] → lanosterol [peroxisome]
   Evidence: PMID 11023036, 12739169, 12856180, 12883891, 1554704, 18021224, 4553030, 793184, 8725559, 8781017

1727. Postulated Transport Reaction (MAR02275)
   choloyl-CoA [endoplasmic reticulum] ⇌ choloyl-CoA [cytosol]
   Evidence: PMID 10884298, 6469982

1728. Postulated Transport Reaction (MAR02291)
   3alpha,7alpha-dihydroxy-5beta-cholest-24-enoyl-CoA [mitochondria] ⇌ 3alpha,7alpha-dihydroxy-5beta-cholest-24-enoyl-CoA [cytosol]
   Evidence: PMID 10884298, 6469982

1729. Vesicular Transport (MAR02316), EC 3.1.1.13
   gamma-linolenate [lysosome] → gamma-linolenate [endoplasmic reticulum]
   Evidence: PMID 11023036, 12739169, 12856180, 12883891, 1554704, 18021224, 4553030, 793184, 8725559, 8781017

1730. Vesicular Transport (MAR02318), EC 3.1.1.13
   oleate [lysosome] → oleate [endoplasmic reticulum]
   Evidence: PMID 11023036, 12739169, 12856180, 12883891, 1554704, 18021224, 4553030, 793184, 8725559, 8781017

1731. Vesicular Transport (MAR02320), EC 3.1.1.13
   palmitolate [lysosome] → palmitolate [endoplasmic reticulum]
   Evidence: PMID 11023036, 12739169, 12856180, 12883891, 1554704, 18021224, 4553030, 793184, 8725559, 8781017

1732. Vesicular Transport (MAR02333)
   linolenate [lysosome] → linolenate [endoplasmic reticulum]
   Evidence: PMID 11023036, 12739169, 12856180, 12883891, 1554704, 18021224, 4553030, 793184, 8725559, 8781017

1733. Vesicular Transport (MAR02335)
   dihomo-gamma-linolenate [lysosome] → dihomo-gamma-linolenate [endoplasmic reticulum]
   Evidence: PMID 11023036, 12739169, 12856180, 12883891, 1554704, 18021224, 4553030, 793184, 8725559, 8781017

1734. transport of formaldehyde (cytosol to extracellular) (MAR02346)
   formaldehyde [extracellular] ⇌ formaldehyde [cytosol]

1735. transport of formaldehyde (cytosol to peroxisome) (MAR03867)
   formaldehyde [cytosol] ⇌ formaldehyde [peroxisome]

1736. transport of formaldehyde (cytosol to lysosome) (MAR08531)
   formaldehyde [cytosol] ⇌ formaldehyde [lysosome]

1737. transport of formaldehyde (cytosol to mitochondria) (MAR08532)
   formaldehyde [cytosol] ⇌ formaldehyde [mitochondria]

1738. Facilitated Diffusion (MAR02351), EC 4.2.1.1
   Pi [cytosol] → Pi [extracellular]
   Genes: XPR1
   Evidence: PMID 10938543, 11493685, 12713833, 12747791, 14640555, 17259996, 17504134, 17826101, 7011879, 7672338

1739. Active Transport (MAR02360), EC 3.4.19.9
   thioredoxin [cytosol] → thioredoxin [mitochondria]
   Evidence: PMID 12930836, 16288981, 911815

1740. Postulated Transport Reaction (MAR02379), EC 2.3.1.86
   palmitoleoyl-CoA [cytosol] ⇌ palmitoleoyl-CoA [mitochondria]

1741. Utilized Transport (MAR02382), EC 1.8.1.9
   GSH [cytosol] → GSH [extracellular]
   Evidence: PMID 15845416

1742. ATP-Binding Cassette (ABC) Tcdb:3.A.1.211.1 (MAR02385), EC 1.3.1.27
   ATP [cytosol] + H2O [cytosol] + Gm4-Pool [cytosol] → ADP [cytosol] + H+ [cytosol] + Pi [cytosol] + Gm4-Pool [extracellular]
   Genes: ABCA1
   Evidence: PMID 16858612

1743. transport of (6Z,9Z,12Z,15Z,18Z)-tetracosapentaenoyl-CoA (cytosol to peroxisome) (MAR02407)
   (6Z,9Z,12Z,15Z,18Z)-tetracosapentaenoyl-CoA [cytosol] ⇌ (6Z,9Z,12Z,15Z,18Z)-tetracosapentaenoyl-CoA [peroxisome]
   Genes: ABCD1

1744. transport of (4Z,7Z,10Z,13Z,16Z)-docosapentaenoyl-CoA (cytosol to peroxisome) (MAR02412)
   (4Z,7Z,10Z,13Z,16Z)-docosapentaenoyl-CoA [cytosol] ⇌ (4Z,7Z,10Z,13Z,16Z)-docosapentaenoyl-CoA [peroxisome]

1745. Utilized Transport (MAR02479)
   gamma-linolenoyl-CoA [cytosol] ⇌ gamma-linolenoyl-CoA [endoplasmic reticulum]
   Evidence: PMID 10049700, 10574970, 11389679, 11557028, 11564694, 12824232, 12930836, 14574404, 16288981, 911815

1746. Utilized Transport (MAR02481)
   dihomo-gamma-linolenoyl-CoA [cytosol] ⇌ dihomo-gamma-linolenoyl-CoA [endoplasmic reticulum]
   Evidence: PMID 10049700, 10574970, 11389679, 11557028, 11564694, 12824232, 12930836, 14574404, 16288981, 911815

1747. transport of (6Z,9Z,12Z,15Z,18Z,21Z)... (cytosol to peroxisome) (MAR02509)
   (6Z,9Z,12Z,15Z,18Z,21Z)-tetracosahexaenoyl-CoA [cytosol] ⇌ (6Z,9Z,12Z,15Z,18Z,21Z)-tetracosahexaenoyl-CoA [peroxisome]
   Genes: ABCD1

1748. transport of (4Z,7Z,10Z,13Z,16Z,19Z)-docosahexaenoyl-CoA (cytosol to peroxisome) (MAR02514)
   (4Z,7Z,10Z,13Z,16Z,19Z)-docosahexaenoyl-CoA [cytosol] ⇌ (4Z,7Z,10Z,13Z,16Z,19Z)-docosahexaenoyl-CoA [peroxisome]

1749. transport of 5-oxo-EPE (cytosol to peroxisome) (MAR02547)
   5-oxo-EPE [cytosol] ⇌ 5-oxo-EPE [peroxisome]

1750. transport of leukotriene B5 (cytosol to endoplasmic reticulum) (MAR02554)
   leukotriene B5 [cytosol] ⇌ leukotriene B5 [endoplasmic reticulum]

1751. transport of propanoyl-CoA (cytosol to peroxisome) (MAR03008)
   ATP [cytosol] + H2O [cytosol] + propanoyl-CoA [cytosol] → ADP [cytosol] + H+ [cytosol] + Pi [cytosol] + propanoyl-CoA [peroxisome]
   Genes: IDH3G or PDZD4 or ABCD1 or BCAP31
   Evidence: PMID 18619829

1752. transport of propanoyl-CoA (cytosol to peroxisome) (MAR05362)
   propanoyl-CoA [cytosol] ⇌ propanoyl-CoA [peroxisome]

1753. transport of (13Z)-eicosenoyl-CoA (cytosol to peroxisome) (MAR03017)
   (13Z)-eicosenoyl-CoA [cytosol] + ATP [cytosol] + H2O [cytosol] → (13Z)-eicosenoyl-CoA [peroxisome] + ADP [cytosol] + H+ [cytosol] + Pi [cytosol]
   Genes: IDH3G or PDZD4 or ABCD1 or PNCK or BCAP31
   Evidence: PMID 18619829

1754. transport of tricosanoyl-CoA (cytosol to peroxisome) (MAR03018)
   tricosanoyl-CoA [cytosol] ⇌ tricosanoyl-CoA [peroxisome]
   Genes: ABCD1

1755. transport of (15Z)-tetracosenoyl-CoA (cytosol to peroxisome) (MAR03020)
   (15Z)-tetracosenoyl-CoA [cytosol] → (15Z)-tetracosenoyl-CoA [peroxisome]
   Genes: ABCD1

1756. transport of 12,15,18,21-tetracosatetraenoyl-CoA (cytosol to peroxisome) (MAR03021)
   12,15,18,21-tetracosatetraenoyl-CoA [cytosol] ⇌ 12,15,18,21-tetracosatetraenoyl-CoA [peroxisome]
   Genes: ABCD1

1757. transport of hexacosanoyl-CoA (cytosol to peroxisome) (MAR03022)
   hexacosanoyl-CoA [cytosol] ⇌ hexacosanoyl-CoA [peroxisome]
   Genes: ABCD1
   Evidence: PMID 18757502

1758. transport of hexacosenoyl-CoA (cytosol to peroxisome) (MAR03023)
   hexacosenoyl-CoA [cytosol] → hexacosenoyl-CoA [peroxisome]
   Genes: ABCD1

1759. transport of (9Z,12Z,15Z,18Z,21Z)... (cytosol to peroxisome) (MAR03024)
   (9Z,12Z,15Z,18Z,21Z)-tetracosapentaenoyl-CoA [cytosol] ⇌ (9Z,12Z,15Z,18Z,21Z)-tetracosapentaenoyl-CoA [peroxisome]
   Genes: ABCD1

1760. transport of (9Z,12Z,15Z,18Z)-tetracosatetraenoyl-CoA (cytosol to peroxisome) (MAR03025)
   (9Z,12Z,15Z,18Z)-tetracosatetraenoyl-CoA [cytosol] ⇌ (9Z,12Z,15Z,18Z)-tetracosatetraenoyl-CoA [peroxisome]
   Genes: ABCD1

1761. transport of acetyl-CoA (cytosol to peroxisome) (MAR03106)
   acetyl-CoA [cytosol] ⇌ acetyl-CoA [peroxisome]

1762. transport of ADP and AMP (cytosol to peroxisome) (MAR03473)
   ADP [cytosol] + AMP [peroxisome] ⇌ ADP [peroxisome] + AMP [cytosol]
   Genes: SLC25A17
   Evidence: PMID 12445829, 16756494, 22185573

1763. transport of 4(R),8-dimethyl-nonanoyl-CoA (cytosol to peroxisome) (MAR03517), EC 1.5.1.10
   4(R),8-dimethyl-nonanoyl-CoA [cytosol] ⇌ 4(R),8-dimethyl-nonanoyl-CoA [peroxisome]
   Genes: SCP2
   Evidence: PMID 1703300

1764. transport of 2-methyl-3-oxopropanoate (cytosol to mitochondria) (MAR03762)
   2-methyl-3-oxopropanoate [cytosol] ⇌ 2-methyl-3-oxopropanoate [mitochondria]

1765. transport of methylmalonate (cytosol to mitochondria) (MAR03789)
   methylmalonate [cytosol] ⇌ methylmalonate [mitochondria]

1766. transport of L-glutamate 5-semialdehyde (cytosol to mitochondria) (MAR03818)
   L-glutamate 5-semialdehyde [cytosol] ⇌ L-glutamate 5-semialdehyde [mitochondria]

1767. transport of sarcosine (cytosol to peroxisome) (MAR03850)
   sarcosine [cytosol] ⇌ sarcosine [peroxisome]
   Genes: PXMP2
   Evidence: PMID 19352492
   Note: PXMP2 forms a non-selective pore in the peroxisomal membrane; Pxmp2-/- mice keep part of this permeability (PMID:19352492)

1768. transport of D-lactate (cytosol to extracellular) (MAR03858)
   D-lactate [extracellular] + H+ [extracellular] → D-lactate [cytosol] + H+ [cytosol]
   Genes: SLC16A8 or SLC16A6 or SLC16A7 or SLC16A3 or SLC16A1 or SLC16A4 or SLC16A5

1769. transport of D-lactate (cytosol to mitochondria) (MAR08513)
   D-lactate [cytosol] + H+ [cytosol] ⇌ D-lactate [mitochondria] + H+ [mitochondria]
   Genes: SLC16A1

1770. transport of H2O2 (cytosol to mitochondria) (MAR03946)
   H2O2 [cytosol] ⇌ H2O2 [mitochondria]
   Genes: AQP8
   Evidence: PMID 22910329

1771. transport of H2O2 (cytosol to peroxisome) (MAR03947)
   H2O2 [cytosol] ⇌ H2O2 [peroxisome]
   Evidence: PMID 31129117, 31672544
   Note: No peroxiporin is known in the peroxisomal membrane and PXMP2 is not required; H2O2 crosses it without a known protein (PMID:31129117, human Flp-In T-REx 293 cells).

1772. transport of 6-phospho-D-gluconate (cytosol to endoplasmic reticulum) (MAR03953)
   6-phospho-D-gluconate [cytosol] ⇌ 6-phospho-D-gluconate [endoplasmic reticulum]

1773. transport of aminoacetone (cytosol to mitochondria) (MAR03954)
   aminoacetone [mitochondria] → aminoacetone [cytosol]

1774. Assumed Passive Diffusion into Extracellular Space (MAR11955)
   aminoacetone [extracellular] ⇌ aminoacetone [cytosol]

1775. transport of O2- (cytosol to extracellular) (MAR03959)
   O2- [cytosol] ⇌ O2- [extracellular]

1776. ATP phosphohydrolase (MAR03964)
   ATP + H2O → ADP + H+ + Pi  (cytosol)

1777. transport of chitobiose (extracellular to lysosome) (MAR03987)
   chitobiose [extracellular] → chitobiose [lysosome]
   Evidence: PMID 17267599

1778. transport of pyridoxal (cytosol to extracellular) (MAR04062)
   pyridoxal [cytosol] ⇌ pyridoxal [extracellular]
   Evidence: PMID 14977409, 4469603

1779. transport of pyridoxal-phosphate (cytosol to extracellular) (MAR04063)
   pyridoxal-phosphate [cytosol] ⇌ pyridoxal-phosphate [extracellular]
   Evidence: PMID 14977409

1780. transport of xanthurenate (cytosol to extracellular) (MAR04249)
   xanthurenate [cytosol] ⇌ xanthurenate [extracellular]
   Evidence: PMID 18124509, 6027578

1781. transport of nicotinamide D-ribonucleotide (cytosol to mitochondria) (MAR04266)
   nicotinamide D-ribonucleotide [cytosol] ⇌ nicotinamide D-ribonucleotide [mitochondria]

1782. NADPH:NAD+ oxidoreductase (MAR04271), EC 1.6.1.1, 7.1.1.1
   H+ [inner mitochondria] + NADH [mitochondria] + NADP+ [mitochondria] → H+ [mitochondria] + NAD+ [mitochondria] + NADPH [mitochondria]
   Genes: NNT
   Evidence: PMID 10216162, 12223207

1783. transport of deamido-NAD (cytosol to nucleus) (MAR04274)
   deamido-NAD [cytosol] ⇌ deamido-NAD [nucleus]

1784. transport of NH3 (cytosol to nucleus) (MAR04277)
   NH3 [cytosol] ⇌ NH3 [nucleus]

1785. transport of D-glucitol (cytosol to extracellular) (MAR04312)
   D-glucitol [cytosol] ⇌ D-glucitol [extracellular]
   Genes: ARCN1 or COPE or COPG2 or COPG1

1786. transport of D-glucitol (cytosol to Golgi apparatus) (MAR04313)
   D-glucitol [cytosol] ⇌ D-glucitol [Golgi apparatus]
   Genes: ARCN1 or COPE or COPG2 or COPG1

1787. transport of D-glucitol (cytosol to lysosome) (MAR04314)
   D-glucitol [cytosol] ⇌ D-glucitol [lysosome]
   Genes: ARCN1 or COPE or COPG2 or COPG1

1788. transport of methylimidazoleacetic acid (cytosol to extracellular) (MAR04432)
   methylimidazoleacetic acid [cytosol] ⇌ methylimidazoleacetic acid [extracellular]

1789. transport of hydroxypyruvate (cytosol to peroxisome) (MAR04469)
   hydroxypyruvate [cytosol] ⇌ hydroxypyruvate [peroxisome]
   Genes: PXMP2
   Evidence: PMID 19352492
   Note: PXMP2 forms a non-selective pore in the peroxisomal membrane; Pxmp2-/- mice keep part of this permeability (PMID:19352492)

1790. transport of CMP-N-acetylneuraminate (cytosol to nucleus) (MAR04535)
   CMP-N-acetylneuraminate [cytosol] ⇌ CMP-N-acetylneuraminate [nucleus]

1791. transport of 4alpha-hydroxytetrahydrobiopterin (cytosol to nucleus) (MAR04538)
   4alpha-hydroxytetrahydrobiopterin [cytosol] ⇌ 4alpha-hydroxytetrahydrobiopterin [nucleus]

1792. Transport of Acetylcarnitine from Peroxisomes to Cytosol (MAR04645)
   O-acetylcarnitine [peroxisome] ⇌ O-acetylcarnitine [cytosol]
   Genes: SLC25A20
   Evidence: PMID 10486279, 11257506

1793. O-Acetylcarnintine Transport into Mitochondria via Diffusion (MAR00060), EC 3.1.3.2
   O-acetylcarnitine [cytosol] ⇌ O-acetylcarnitine [mitochondria]
   Genes: SLC25A20
   Evidence: PMID 14598172, 977593

1794. Transport of O-Acetylcarnitine (MAR09912)
   Na+ [cytosol] + O-acetylcarnitine [cytosol] ⇌ Na+ [extracellular] + O-acetylcarnitine [extracellular]
   Genes: SLC22A5

1795. Transport of Acetyl Carnitine (MAR11250)
   O-acetylcarnitine [extracellular] ⇌ O-acetylcarnitine [cytosol]

1796. transport of phenylacetaldehyde (cytosol to mitochondria) (MAR04684)
   H+ [inner mitochondria] + phenylacetaldehyde [cytosol] → H+ [mitochondria] + phenylacetaldehyde [mitochondria]

1797. Intracellular Transport of Pacald (MAR11296)
   phenylacetaldehyde [cytosol] ⇌ phenylacetaldehyde [mitochondria]

1798. transport of pantetheine (cytosol to mitochondria) (MAR04720)
   pantetheine [cytosol] ⇌ pantetheine [mitochondria]

1799. transport of N-pantothenoylcysteine (cytosol to mitochondria) (MAR04729)
   N-pantothenoylcysteine [cytosol] ⇌ N-pantothenoylcysteine [mitochondria]

1800. transport of protoporphyrinogen IX (cytosol to mitochondria) (MAR04754)
   protoporphyrinogen IX [cytosol] → protoporphyrinogen IX [mitochondria]

1801. transport of protoporphyrin (cytosol to mitochondria) (MAR04756)
   protoporphyrin [cytosol] ⇌ protoporphyrin [mitochondria]

1802. transport of heme (cytosol to mitochondria) (MAR04760)
   heme [cytosol] ⇌ heme [mitochondria]
   Evidence: PMID 17785948

1803. Transport of Dimethylnonanoylcarnitine from Peroxisomes to Cytosol (MAR04782)
   4,8-dimethylnonanoylcarnitine [peroxisome] ⇌ 4,8-dimethylnonanoylcarnitine [cytosol]
   Genes: SLC25A20
   Evidence: PMID 11001805, 10486279, 11257506

1804. Transport of Docosapentenoylcoa into Peroxisomes (MAR04793)
   (4Z,7Z,10Z,13Z,16Z)-docosapentaenoyl-CoA [cytosol] + ATP [cytosol] + H2O [cytosol] → (4Z,7Z,10Z,13Z,16Z)-docosapentaenoyl-CoA [peroxisome] + ADP [cytosol] + H+ [cytosol] + Pi [cytosol]
   Genes: ABCD1 and ABCD2
   Evidence: PMID 18854420

1805. Transport of 13-Docosenoylcoa into Peroxisomes (MAR04803)
   ATP [cytosol] + H2O [cytosol] + 13-docosenoyl-CoA [cytosol] → ADP [cytosol] + H+ [cytosol] + Pi [cytosol] + 13-docosenoyl-CoA [peroxisome]
   Genes: ABCD1 and ABCD2
   Evidence: PMID 18854420

1806. Transport of Behenoylcoa into Peroxisomes (MAR04811)
   ATP [cytosol] + docosanoyl-CoA [cytosol] + H2O [cytosol] → ADP [cytosol] + docosanoyl-CoA [peroxisome] + H+ [cytosol] + Pi [cytosol]
   Genes: ABCD1 and ABCD2
   Evidence: PMID 18854420

1807. transport of AMP and ATP (cytosol to endoplasmic reticulum) (MAR04846)
   AMP [cytosol] + ATP [endoplasmic reticulum] ⇌ AMP [endoplasmic reticulum] + ATP [cytosol]
   Evidence: PMID 14598172, 18406340, 9759482

1808. transport of adenine (cytosol to extracellular) (MAR04847)
   adenine [cytosol] ⇌ adenine [extracellular]
   Genes: SLC29A2
   Evidence: PMID 12838422, 168203, 3728675, 8438778, 12006583, 14747464, 16595656, 17187757, 17279066, 6778226, 7479738, 7419607, 1260500

1809. transport of dUMP (cytosol to mitochondria) (MAR04850)
   dUMP [mitochondria] → dUMP [cytosol]
   Evidence: PMID 12657464, 14519855, 16194150

1810. transport of dUMP (cytosol to nucleus) (MAR07859)
   dUMP [cytosol] ⇌ dUMP [nucleus]

1811. MAR20151
   CTP [cytosol] + dUMP [mitochondria] ⇌ CTP [mitochondria] + dUMP [cytosol]
   Genes: SLC25A36
   Evidence: PMID 25320081

1812. MAR20132
   CDP [mitochondria] + CTP [cytosol] ⇌ CDP [cytosol] + CTP [mitochondria]
   Genes: SLC25A36
   Evidence: PMID 25320081

1813. MAR20152
   CDP [cytosol] + UTP [mitochondria] ⇌ CDP [mitochondria] + UTP [cytosol]
   Genes: SLC25A33
   Evidence: PMID 25320081

1814. transport of UTP (cytosol to extracellular) (MAR04947)
   UTP [cytosol] ⇌ UTP [extracellular]
   Evidence: PMID 179827, 9305892

1815. transport of UTP (cytosol to nucleus) (MAR07796)
   UTP [cytosol] ⇌ UTP [nucleus]

1816. MAR20146
   CTP [cytosol] + UTP [mitochondria] ⇌ CTP [mitochondria] + UTP [cytosol]
   Genes: SLC25A36 or SLC25A33
   Evidence: PMID 25320081

1817. MAR20133
   CMP [mitochondria] + CTP [cytosol] ⇌ CMP [cytosol] + CTP [mitochondria]
   Genes: SLC25A36
   Evidence: PMID 25320081

1818. MAR20134
   CTP [cytosol] + dCTP [mitochondria] ⇌ CTP [mitochondria] + dCTP [cytosol]
   Genes: SLC25A36
   Evidence: PMID 25320081

1819. MAR20135
   CTP [cytosol] + dCDP [mitochondria] ⇌ CTP [mitochondria] + dCDP [cytosol]
   Genes: SLC25A36
   Evidence: PMID 25320081

1820. MAR20136
   CTP [cytosol] + dCMP [mitochondria] ⇌ CTP [mitochondria] + dCMP [cytosol]
   Genes: SLC25A36
   Evidence: PMID 25320081

1821. MAR20137
   CTP [cytosol] + GTP [mitochondria] ⇌ CTP [mitochondria] + GTP [cytosol]
   Genes: SLC25A36
   Evidence: PMID 25320081

1822. MAR20138
   CTP [cytosol] + GDP [mitochondria] ⇌ CTP [mitochondria] + GDP [cytosol]
   Genes: SLC25A36
   Evidence: PMID 25320081

1823. MAR20139
   CTP [cytosol] + GMP [mitochondria] ⇌ CTP [mitochondria] + GMP [cytosol]
   Genes: SLC25A36
   Evidence: PMID 25320081

1824. MAR20140
   CTP [cytosol] + dGTP [mitochondria] ⇌ CTP [mitochondria] + dGTP [cytosol]
   Genes: SLC25A36
   Evidence: PMID 25320081

1825. MAR20141
   CTP [cytosol] + dGDP [mitochondria] ⇌ CTP [mitochondria] + dGDP [cytosol]
   Genes: SLC25A36
   Evidence: PMID 25320081

1826. MAR20142
   CTP [cytosol] + dGMP [mitochondria] ⇌ CTP [mitochondria] + dGMP [cytosol]
   Genes: SLC25A36
   Evidence: PMID 25320081

1827. MAR20143
   CTP [cytosol] + ITP [mitochondria] ⇌ CTP [mitochondria] + ITP [cytosol]
   Genes: SLC25A36
   Evidence: PMID 25320081

1828. MAR20144
   CTP [cytosol] + IDP [mitochondria] ⇌ CTP [mitochondria] + IDP [cytosol]
   Genes: SLC25A36
   Evidence: PMID 25320081

1829. MAR20145
   CTP [cytosol] + IMP [mitochondria] ⇌ CTP [mitochondria] + IMP [cytosol]
   Genes: SLC25A36
   Evidence: PMID 25320081

1830. MAR20147
   CTP [cytosol] + UDP [mitochondria] ⇌ CTP [mitochondria] + UDP [cytosol]
   Genes: SLC25A36
   Evidence: PMID 25320081

1831. MAR20148
   CTP [cytosol] + UMP [mitochondria] ⇌ CTP [mitochondria] + UMP [cytosol]
   Genes: SLC25A36
   Evidence: PMID 25320081

1832. MAR20149
   CTP [cytosol] + dUTP [mitochondria] ⇌ CTP [mitochondria] + dUTP [cytosol]
   Genes: SLC25A36
   Evidence: PMID 25320081

1833. MAR20150
   CTP [cytosol] + dUDP [mitochondria] ⇌ CTP [mitochondria] + dUDP [cytosol]
   Genes: SLC25A36
   Evidence: PMID 25320081

1834. MAR20164
   CTP [cytosol] ⇌ CTP [mitochondria]
   Genes: SLC25A36 or SLC25A33
   Evidence: PMID 25320081

1835. transport of dUDP (cytosol to nucleus) (MAR07858)
   dUDP [cytosol] ⇌ dUDP [nucleus]

1836. MAR20163
   dUTP [cytosol] + UTP [mitochondria] ⇌ dUTP [mitochondria] + UTP [cytosol]
   Genes: SLC25A33
   Evidence: PMID 25320081

1837. MAR20153
   dCTP [cytosol] + UTP [mitochondria] ⇌ dCTP [mitochondria] + UTP [cytosol]
   Genes: SLC25A33
   Evidence: PMID 25320081

1838. MAR20154
   dCDP [cytosol] + UTP [mitochondria] ⇌ dCDP [mitochondria] + UTP [cytosol]
   Genes: SLC25A33
   Evidence: PMID 25320081

1839. MAR20155
   GTP [cytosol] + UTP [mitochondria] ⇌ GTP [mitochondria] + UTP [cytosol]
   Genes: SLC25A33
   Evidence: PMID 25320081

1840. MAR20156
   GDP [cytosol] + UTP [mitochondria] ⇌ GDP [mitochondria] + UTP [cytosol]
   Genes: SLC25A33
   Evidence: PMID 25320081

1841. MAR20157
   dGTP [cytosol] + UTP [mitochondria] ⇌ dGTP [mitochondria] + UTP [cytosol]
   Genes: SLC25A33
   Evidence: PMID 25320081

1842. MAR20158
   dGDP [cytosol] + UTP [mitochondria] ⇌ dGDP [mitochondria] + UTP [cytosol]
   Genes: SLC25A33
   Evidence: PMID 25320081

1843. MAR20159
   ITP [cytosol] + UTP [mitochondria] ⇌ ITP [mitochondria] + UTP [cytosol]
   Genes: SLC25A33
   Evidence: PMID 25320081

1844. transport of ITP (cytosol to mitochondria) (MAR07897)
   ITP [cytosol] ⇌ ITP [mitochondria]

1845. MAR20160
   dTTP [cytosol] + UTP [mitochondria] ⇌ dTTP [mitochondria] + UTP [cytosol]
   Genes: SLC25A33
   Evidence: PMID 25320081

1846. Transport of dTTP into Mitochondria (MAR08301)
   dTTP [cytosol] ⇌ dTTP [mitochondria]
   Genes: SLC25A33
   Evidence: PMID 25320081

1847. MAR20161
   dTDP [cytosol] + UTP [mitochondria] ⇌ dTDP [mitochondria] + UTP [cytosol]
   Genes: SLC25A33
   Evidence: PMID 25320081

1848. MAR20162
   UDP [cytosol] + UTP [mitochondria] ⇌ UDP [mitochondria] + UTP [cytosol]
   Genes: SLC25A33
   Evidence: PMID 25320081

1849. MAR20166
   UTP [cytosol] ⇌ UTP [mitochondria]
   Genes: SLC25A36 or SLC25A33
   Evidence: PMID 25320081

1850. transport of UMP (cytosol to Golgi apparatus) (MAR00917)
   UMP [cytosol] → UMP [Golgi apparatus]

1851. transport of UDP-galactose and UMP (cytosol to Golgi apparatus) (MAR00918)
   UDP-galactose [cytosol] + UMP [Golgi apparatus] ⇌ UDP-galactose [Golgi apparatus] + UMP [cytosol]
   Genes: SLC35B4

1852. transport of UDP-xylose and UMP (cytosol to Golgi apparatus) (MAR04125)
   UDP-xylose [cytosol] + UMP [Golgi apparatus] ⇌ UDP-xylose [Golgi apparatus] + UMP [cytosol]